L_lactis_3A (DriesClose/Validation-PaRMMoSaHN): pyridoxal 5'-phosphate salvage II (plants)
Organism: an organism or community that the file does not name
3 reactions and 1 gene.

1. ATP:pyridoxal 5'-phosphotransferase, EC 2.7.1.35
   ATP + Pyridoxal => H+ + ADP + Pyridoxal phosphate  (cytosol)
   Genes: EABAIN_02400

2. ATP:pyridoxine 5'-phosphotransferase, EC 2.7.1.35
   ATP + Pyridoxol => H+ + ADP + Pyridoxine phosphate  (cytosol)
   Genes: EABAIN_02400

3. ATP:pyridoxal 5'-phosphotransferase, EC 2.7.1.35
   ATP + PM => H+ + ADP + Pyridoxamine phosphate  (cytosol)
   Genes: EABAIN_02400